Peptide metabolism in Parabacteroides merdae ATCC 43184
Subsystem of AGORA2 Parabacteroides merdae ATCC 43184, a genome-scale metabolic model of Parabacteroides merdae ATCC 43184, version 2.01. It holds 18 reactions and 5 genes.
Reactions are grouped by the subsystem they have in other AGORA2 strains.

1. Hydrolysis of L-alanyl-L-aspartate (ALAASP1c), EC 3.4.11.23
   L-alanyl-L-aspartate + Water <-> L-alanine + L-aspartate  (cytoplasm)
   Genes: 411477.4.peg.1080 or 411477.4.peg.1489 or 411477.4.peg.1862 or 411477.4.peg.539 or 411477.4.peg.667

2. Hydrolysis of L-alanyl-L-glutamine (ALAGLN1c), EC 3.4.11.23
   L-alanyl-L-glutamine + Water <-> L-alanine + L-glutamine  (cytoplasm)
   Genes: 411477.4.peg.1080 or 411477.4.peg.1489 or 411477.4.peg.1862 or 411477.4.peg.539 or 411477.4.peg.667

3. Hydrolysis of L-alanyl-L-glutamate (ALAGLU1c), EC 3.4.11.23
   L-alanyl-L-glutamate + Water <-> L-alanine + L-glutamate  (cytoplasm)
   Genes: 411477.4.peg.1080 or 411477.4.peg.1489 or 411477.4.peg.1862 or 411477.4.peg.539 or 411477.4.peg.667

4. Hydrolysis of L-alanylglycine (ALAGLY1c), EC 3.4.11.23
   L-alanylglycine + Water <-> L-alanine + Glycine  (cytoplasm)
   Genes: 411477.4.peg.1080 or 411477.4.peg.1489 or 411477.4.peg.1862 or 411477.4.peg.539 or 411477.4.peg.667

5. Hydrolysis of L-alanyl-L-histidine (ALAHIS1c), EC 3.4.11.23
   L-alanyl-L-histidine + Water <-> L-alanine + L-histidine  (cytoplasm)
   Genes: 411477.4.peg.1080 or 411477.4.peg.1489 or 411477.4.peg.1862 or 411477.4.peg.539 or 411477.4.peg.667

6. Hydrolysis of L-alanyl-L-leucine (ALALEU1c), EC 3.4.11.23
   L-alanyl-L-leucine + Water <-> L-alanine + L-leucine  (cytoplasm)
   Genes: 411477.4.peg.1080 or 411477.4.peg.1489 or 411477.4.peg.1862 or 411477.4.peg.539 or 411477.4.peg.667

7. Hydrolysis of L-alanyl-L-threonine (ALATHR1c), EC 3.4.11.23
   L-alanyl-L-threonine + Water <-> L-alanine + L-threonine  (cytoplasm)
   Genes: 411477.4.peg.1080 or 411477.4.peg.1489 or 411477.4.peg.1862 or 411477.4.peg.539 or 411477.4.peg.667

8. Hydrolysis of L-methionyl-L-alanine (METALA1c), EC 3.4.11.23
   Water + L-methionyl-L-alanine <-> L-alanine + L-methionine  (cytoplasm)
   Genes: 411477.4.peg.1080 or 411477.4.peg.1489 or 411477.4.peg.1862 or 411477.4.peg.539 or 411477.4.peg.667

9. Hydrolysis of Glycyl-L-methionine (GLYMET1c), EC 3.4.11.23
   Glycyl-L-methionine + Water <-> Glycine + L-methionine  (cytoplasm)
   Genes: 411477.4.peg.1080 or 411477.4.peg.1489 or 411477.4.peg.1862 or 411477.4.peg.539 or 411477.4.peg.667

10. Hydrolysis of Glycyl-L-asparagine (GLYASN1c), EC 3.4.11.23
   Glycyl-L-asparagine + Water <-> L-asparagine + Glycine  (cytoplasm)
   Genes: 411477.4.peg.1080 or 411477.4.peg.1489 or 411477.4.peg.1862 or 411477.4.peg.539 or 411477.4.peg.667

11. Hydrolysis of Glycyl-L-aspartate (GLYASP1c), EC 3.4.11.23
   Glycyl-L-aspartate + Water <-> L-aspartate + Glycine  (cytoplasm)
   Genes: 411477.4.peg.1080 or 411477.4.peg.1489 or 411477.4.peg.1862 or 411477.4.peg.539 or 411477.4.peg.667

12. Hydrolysis of Glycyl-L-glutamine (GLYGLN1c), EC 3.4.11.23
   Glycyl-L-glutamine + Water <-> L-glutamine + Glycine  (cytoplasm)
   Genes: 411477.4.peg.1080 or 411477.4.peg.1489 or 411477.4.peg.1862 or 411477.4.peg.539 or 411477.4.peg.667

13. Hydrolysis of Glycyl-L-glutamate (GLYGLU1c), EC 3.4.11.23
   Glycyl-L-glutamate + Water <-> L-glutamate + Glycine  (cytoplasm)
   Genes: 411477.4.peg.1080 or 411477.4.peg.1489 or 411477.4.peg.1862 or 411477.4.peg.539 or 411477.4.peg.667

14. Hydrolysis of Glycylleucine (GLYLEUHYDROc), EC 3.4.11.2
   Glycylleucine + Water <-> Glycine + L-leucine  (cytoplasm)
   Genes: 411477.4.peg.1080 or 411477.4.peg.1489 or 411477.4.peg.1862 or 411477.4.peg.539 or 411477.4.peg.667

15. Hydrolysis of Glycylphenylalanine (GLYPHEHYc), EC 3.4.11.2
   Glycylphenylalanine + Water <-> Glycine + L-phenylalanine  (cytoplasm)
   Genes: 411477.4.peg.1080 or 411477.4.peg.1489 or 411477.4.peg.1862 or 411477.4.peg.539 or 411477.4.peg.667

16. Hydrolysis of Prolylglycine (GLYPROPRO1c), EC 3.4.13.18
   Glycylproline + Water <-> Glycine + L-proline  (cytoplasm)
   Genes: 411477.4.peg.1080 or 411477.4.peg.1489 or 411477.4.peg.1862 or 411477.4.peg.539 or 411477.4.peg.667

17. Hydrolysis of Glycyl-L-tyrosine (GLYTYR1c), EC 3.4.11.23
   Glycyl-L-tyrosine + Water <-> Glycine + L-tyrosine  (cytoplasm)
   Genes: 411477.4.peg.1080 or 411477.4.peg.1489 or 411477.4.peg.1862 or 411477.4.peg.539 or 411477.4.peg.667

18. Gly-Cys aminopeptidase (AMPTASEGC)
   Gly-Cys + Water -> L-cysteine + Glycine  (cytoplasm)
   Genes: 411477.4.peg.1080 or 411477.4.peg.1489 or 411477.4.peg.1862 or 411477.4.peg.539 or 411477.4.peg.667